sf301 (PaulineGHG/aucomana): methylaspartate cycle
Organism: an organism or community that the file does not name
11 reactions and 26 genes.

1. fumarase B, fumarate hydratase Class I
   (S)-malate <-> H2O + fumarate  (cytosol)
   Genes: (SF4101) or (SF1634) or (SF1635)

2. RXN-14971
   an electron-transfer quinone + succinate <-> an electron-transfer quinol + fumarate  (cytosol)
   Genes: (SF0574) or (SF4311) or (SF0573) or (SF4312) or (SF0109) or (SF0576) or (SF4309) or (SF0575) or (SF4310)

3. malate dehydrogenase
   (S)-malate + NAD+ <-> oxaloacetate + NADH + H+  (cytosol)
   Genes: (SF3276) or (SF1746) or (SF0751) or (SF3619)

4. citrate synthase
   acetyl-CoA + H2O + oxaloacetate -> citrate + coenzyme A + H+  (cytosol)
   Genes: SF0577

5. aconitate hydrase B
   citrate <-> cis-aconitate + H2O  (cytosol)
   Genes: (SF0892) or (SF0115) or (SF1280)

6. cis-aconitate hydratase
   cis-aconitate + H2O <-> D-threo-isocitrate  (cytosol)
   Genes: (SF0892) or (SF0115) or (SF1280)

7. isocitrate dehydrogenase
   D-threo-isocitrate + NADP+ <-> 2-oxoglutarate + CO2 + NADPH  (cytosol)
   Genes: SF1155

8. L-Glutamate:NAD+ oxidoreductase (deaminating)
   L-glutamate + NAD+ + H2O <-> 2-oxoglutarate + ammonium + NADH + H+  (cytosol)
   Genes: predicted_UTI89_C0015_vs_AE005674.2;predicted_c0018_vs_AE005674.2

9. L-threo-3-Methylaspartate carboxy-aminomethylmutase
   (2S, 3S)-3-methylaspartate <-> L-glutamate  (cytosol)
   Genes: SF4085

10. methylmalonyl-CoA mutase (MCM)
   (R)-methylmalonyl-CoA <-> succinyl-CoA  (cytosol)
   Genes: SF2902

11. succinyl-CoA synthetase
   succinate + coenzyme A + ATP <-> succinyl-CoA + ADP + phosphate  (cytosol)
   Genes: (SF0568) or (SF0569)

Genes: SF0892, SF0115, SF1280, SF0577, SF4101, SF1634, SF1635, predicted_UTI89_C0015_vs_AE005674.2;predicted_c0018_vs_AE005674.2, SF1155, SF3276, SF1746, SF0751, SF3619, SF4085, SF2902, SF0574, SF4311, SF0573, SF4312, SF0109, SF0576, SF4309, SF0575, SF4310, SF0568, SF0569